One subsystem of SRR9205540.asm1 (Gibbons-Lab/2021_microbiome_course_data), a genome-scale metabolic model of an organism or community that the file does not name: 5 reactions and 6 genes.
The model file names no subsystems; reactions are grouped by the subsystem or pathway that their identifiers have in BiGG, VMH, KEGG or MetaCyc, so a group may be only a fragment of its pathway.

1. Acetyl CoA C acyltransferase  decanoyl CoA, EC 2.3.1.16
   Acetyl-CoA + Decanoyl CoA <-> 3-Oxododecanoyl-CoA + CoA  (cytosol)
   Rhea 31183, 31184; KEGG R04742; MetaNetX MNXR95200

2. Acyl CoA dehydrogenase  2 methylbutnoyl CoA, EC 1.3.99.2
   2 2-Methylbutanoyl-CoA + O2 -> 2 Trans-2-Methylbut-2-enoyl-CoA + 2 H2O  (cytosol)
   Genes: k141_32_154
   MetaNetX MNXR95309

3. Acyl CoA dehydrogenase  decanoyl CoA, EC 1.3.99.3
   Decanoyl CoA + NAD+ <-> Trans-Dec-2-enoyl-CoA + H+ + NADH  (cytosol)
   Genes: k141_32_154
   MetaNetX MNXR95312

4. Acyl-CoA dehydrogenase (hexadecanoyl-CoA)
   NAD+ + Palmitoyl-CoA (n-C16:0CoA) <-> H+ + Trans-Hexadec-2-enoyl-CoA + NADH  (cytosol)
   Genes: k141_32_154
   Rhea 46072, 46073; MetaNetX MNXR95316

5. B-ketoacyl synthetase (n-C14:0), EC 2.3.1.41
   Acetyl-CoA + 17 H+ + 6 Malonyl CoA + 12 NADPH -> 6 CO2 + 7 CoA + 5 H2O + 12 NADP+ + Tetradecanoate (n-C14:0)  (cytosol)
   Genes: (k141_22_22 and k141_44_418 and k141_49_57 and k141_68_2) or (k141_22_22 and k141_42_401 and k141_44_418 and k141_49_57 and k141_68_2)
   MetaNetX MNXR100917

Genes: k141_32_154, k141_22_22, k141_44_418, k141_49_57, k141_68_2, k141_42_401

Subsystem: Lipids